Glutathione metabolism in Acidaminococcus intestini
Subsystem of Acidaminococcus intestini RyC MR95 (petemeng/metagenomics-best-practices), a genome-scale metabolic model of Acidaminococcus intestini. It holds 3 reactions and 2 genes.
The model file names no subsystems; reactions are grouped by the subsystem or pathway that their identifiers have in BiGG, VMH, KEGG or MetaCyc, so a group may be only a fragment of its pathway.

1. (5-Glutamyl)-peptide:amino-acid 5-glutamyltransferase, EC 2.3.2.2
   L-3-Cyanoalanine + L-glutamate + H+ <-> gamma-Glutamyl-beta-cyanoalanine + H2O  (cytosol)
   Genes: 568816.8.peg.226 or 568816.8.peg.1476

2. (5-Glutamyl)-peptide:amino-acid 5-glutamyltransferase, EC 2.3.2.2
   L-3-Cyanoalanine + L-glutamate + 2 H+ -> gamma-Glutamyl-3-aminopropiononitrile + CO2 + H2O  (cytosol)
   Genes: 568816.8.peg.226 or 568816.8.peg.1476

3. Gamma-glutamyltransferase, EC 2.3.2.2
   L-cysteinylglycine + L-glutamate -> Reduced glutathione + H2O  (cytosol)
   Genes: 568816.8.peg.226 or 568816.8.peg.1476